Reactions with no subsystem in Komagataella phaffii GS115 (part 24 of 128)
Subsystem of modelPP_Inulinase (edkerk/pcSecYeastSpecies), a genome-scale metabolic model of Komagataella phaffii GS115. It holds 18092 reactions and 849 genes.

4022. PAS chr2-1 0753 DSB M9 GPImisfoldII (PAS_chr2-1_0753_ERAD5B)
   PAS_chr2-1_0753_DSB_M9_misf_G3 → PAS_chr2-1_0753_DSB_M9_misf_G4  (endoplasmic reticulum)

4023. PAS chr2-1 0753 DSB M9 sec Ubc6p Ubc7p Hrd1p Hrd3p Der1p complex (PAS_chr2-1_0753_ERADM_sec_Ubc6p_Ubc7p_Hrd1p_Hrd3p_Der1p_complex)
   PAS_chr2-1_0753_DSB_M9_misf_G4 → PAS_chr2-1_0753_DSB_M9_misf_G5  (endoplasmic reticulum)

4024. PAS chr2-1 0753 DSB M9 ERADM2 sec Ubc6p Ubc7p Doa10p complex (PAS_chr2-1_0753_ERADM2_sec_Ubc6p_Ubc7p_Doa10p_complex)
   PAS_chr2-1_0753_DSB_M9_misf_G4 → PAS_chr2-1_0753_DSB_M9_misf_G5  (endoplasmic reticulum)

4025. PAS chr2-1 0753 DSB M9 cycle accumulation sec pdi1p ero1p complex (PAS_chr2-1_0753_cycle_accumulation_sec_pdi1p_ero1p_complex)
   10 Oxygen + 20 Reduced glutathione + PAS_chr2-1_0753_DSB_M9_misf → 10 H2O2 + 10 Oxidized glutathione + PAS_chr2-1_0753_DSB_M9_misf2  (endoplasmic reticulum)

4026. PAS chr2-1 0753 DSB M9 cycle accumulation sec acc kar2p complex (PAS_chr2-1_0753_cycle_accumulation_sec_acc_Kar2p_complex)
   130 ATP + 130 H2O + PAS_chr2-1_0753_DSB_M9_misf2 → 130 ADP + 130 Phosphate + 130 H+ + PAS_chr2-1_0753_DSB_M9_misfolding_acc  (endoplasmic reticulum)

4027. PAS_chr2-1_0794_DSB_PDI_II_PDI1_ERV2_Ero1p_complex Formation of folding complex with Kar2ATP and disulfide bond formation (PAS_chr2-1_0794_DSB_PDI_II_sec_PDI1_ERV2_Ero1p_complex)
   PDI-ox + PAS_chr2-1_0794_Kar2ATPcplx → PDI + PAS_chr2-1_0794_DSB  (endoplasmic reticulum)

4028. PAS chr2-1 0794 DSB ERAD misfold sec Kar2p complex (PAS_chr2-1_0794_misfold_ERAD_sec_Kar2p_complex)
   8 ATP + 8 H2O + PAS_chr2-1_0794_DSB → 8 ADP + 8 Phosphate + 8 H+ + PAS_chr2-1_0794_DSB_misf  (endoplasmic reticulum)

4029. PAS chr2-1 0794 DSB ERAD2A sec Pdi1p complex (PAS_chr2-1_0794_ERAD2A_sec_Pdi1p_complex)
   2 Reduced glutathione + PAS_chr2-1_0794_DSB_misf → 2 H+ + Oxidized glutathione + PAS_chr2-1_0794_DSB_misf_G1  (endoplasmic reticulum)

4030. PAS_chr2-1_0794_DSB_ER no real function3 (PAS_chr2-1_0794_ERAD3B)
   PAS_chr2-1_0794_DSB_misf_G1 → PAS_chr2-1_0794_DSB_misf_G2  (endoplasmic reticulum)

4031. PAS_chr2-1_0794_DSB_ER no real function4 (PAS_chr2-1_0794_ERAD4B)
   PAS_chr2-1_0794_DSB_misf_G2 → PAS_chr2-1_0794_DSB_misf_G3  (endoplasmic reticulum)

4032. PAS chr2-1 0794 DSB GPImisfoldII (PAS_chr2-1_0794_ERAD5B)
   PAS_chr2-1_0794_DSB_misf_G3 → PAS_chr2-1_0794_DSB_misf_G4  (endoplasmic reticulum)

4033. PAS_chr2-1_0794_DSB_Survaliancecplx formation of misfoled protein_Yos9p_Hrd3p_Hrd1p_Usa1p_Der1p (PAS_chr2-1_0794_ERADL_sec_Ubc6p_Ubc7p_Yos9p_Hrd1p_Hrd3p_Der1p_Usa1p_complex)
   PAS_chr2-1_0794_DSB_misf_G4 → PAS_chr2-1_0794_DSB_misf_G5  (endoplasmic reticulum)

4034. PAS chr2-1 0794 DSB cycle accumulation sec pdi1p ero1p complex (PAS_chr2-1_0794_cycle_accumulation_sec_pdi1p_ero1p_complex)
   10 Oxygen + 20 Reduced glutathione + PAS_chr2-1_0794_DSB_misf → 10 H2O2 + 10 Oxidized glutathione + PAS_chr2-1_0794_DSB_misf2  (endoplasmic reticulum)

4035. PAS chr2-1 0794 DSB cycle accumulation sec acc kar2p complex (PAS_chr2-1_0794_cycle_accumulation_sec_acc_Kar2p_complex)
   80 ATP + 80 H2O + PAS_chr2-1_0794_DSB_misf2 → 80 ADP + 80 Phosphate + 80 H+ + PAS_chr2-1_0794_DSB_misfolding_acc  (endoplasmic reticulum)

4036. PAS_chr2-1_0794_DSB_s_COPII_normal_ERGL1A_sec_Sec12p_Sar1p_Sec23p_Sec24p_Erv29p_Bet1p_Bos1p_complex Pre budding complex forming for soluble proteins (PAS_chr2-1_0794_COPII_normal_ERGL1A_sec_Sec12p_Sar1p_Sec23p_Sec24p_Erv29p_Bet1p_Bos1p_complex)
   H2O + GTP + PAS_chr2-1_0794_DSB → Phosphate + H+ + GDP + PAS_chr2-1_0794_DSB_COP_coated  (endoplasmic reticulum)

4037. PAS_chr2-1_0794_DSB_s_COPII_normal_ERGL1A_sec_Sec12p_Sar1p_Shl23p_Lst1p_Erv29p_Bet1p_Bos1p_complex Pre budding complex forming for soluble proteins (PAS_chr2-1_0794_COPII_normal_ERGL1A_sec_Sec12p_Sar1p_Shl23p_Lst1p_Erv29p_Bet1p_Bos1p_complex)
   H2O + GTP + PAS_chr2-1_0794_DSB → Phosphate + H+ + GDP + PAS_chr2-1_0794_DSB_COP_coated  (endoplasmic reticulum)

4038. PAS_chr2-1_0850_DSB_PDI_II_PDI1_ERV2_Ero1p_complex Formation of folding complex with Kar2ATP and disulfide bond formation (PAS_chr2-1_0850_DSB_PDI_II_sec_PDI1_ERV2_Ero1p_complex)
   PDI-ox + PAS_chr2-1_0850_Kar2ATPcplx → PDI + PAS_chr2-1_0850_DSB  (endoplasmic reticulum)

4039. PAS chr2-1 0850 DSB ERAD misfold sec Kar2p complex (PAS_chr2-1_0850_misfold_ERAD_sec_Kar2p_complex)
   5 ATP + 5 H2O + PAS_chr2-1_0850_DSB → 5 ADP + 5 Phosphate + 5 H+ + PAS_chr2-1_0850_DSB_misf  (endoplasmic reticulum)

4040. PAS chr2-1 0850 DSB ERAD2A sec Pdi1p complex (PAS_chr2-1_0850_ERAD2A_sec_Pdi1p_complex)
   2 Reduced glutathione + PAS_chr2-1_0850_DSB_misf → 2 H+ + Oxidized glutathione + PAS_chr2-1_0850_DSB_misf_G1  (endoplasmic reticulum)

4041. PAS_chr2-1_0850_DSB_ER no real function3 (PAS_chr2-1_0850_ERAD3B)
   PAS_chr2-1_0850_DSB_misf_G1 → PAS_chr2-1_0850_DSB_misf_G2  (endoplasmic reticulum)

4042. PAS_chr2-1_0850_DSB_ER no real function4 (PAS_chr2-1_0850_ERAD4B)
   PAS_chr2-1_0850_DSB_misf_G2 → PAS_chr2-1_0850_DSB_misf_G3  (endoplasmic reticulum)

4043. PAS chr2-1 0850 DSB GPImisfoldII (PAS_chr2-1_0850_ERAD5B)
   PAS_chr2-1_0850_DSB_misf_G3 → PAS_chr2-1_0850_DSB_misf_G4  (endoplasmic reticulum)

4044. PAS_chr2-1_0850_DSB_Survaliancecplx formation of misfoled protein_Yos9p_Hrd3p_Hrd1p_Usa1p_Der1p (PAS_chr2-1_0850_ERADL_sec_Ubc6p_Ubc7p_Yos9p_Hrd1p_Hrd3p_Der1p_Usa1p_complex)
   PAS_chr2-1_0850_DSB_misf_G4 → PAS_chr2-1_0850_DSB_misf_G5  (endoplasmic reticulum)

4045. PAS chr2-1 0850 DSB cycle accumulation sec pdi1p ero1p complex (PAS_chr2-1_0850_cycle_accumulation_sec_pdi1p_ero1p_complex)
   10 Oxygen + 20 Reduced glutathione + PAS_chr2-1_0850_DSB_misf → 10 H2O2 + 10 Oxidized glutathione + PAS_chr2-1_0850_DSB_misf2  (endoplasmic reticulum)

4046. PAS chr2-1 0850 DSB cycle accumulation sec acc kar2p complex (PAS_chr2-1_0850_cycle_accumulation_sec_acc_Kar2p_complex)
   50 ATP + 50 H2O + PAS_chr2-1_0850_DSB_misf2 → 50 ADP + 50 Phosphate + 50 H+ + PAS_chr2-1_0850_DSB_misfolding_acc  (endoplasmic reticulum)

4047. PAS_chr2-1_0850_DSB_s_COPII_normal_ERGL1A_sec_Sec12p_Sar1p_Sec23p_Sec24p_Erv29p_Bet1p_Bos1p_complex Pre budding complex forming for soluble proteins (PAS_chr2-1_0850_COPII_normal_ERGL1A_sec_Sec12p_Sar1p_Sec23p_Sec24p_Erv29p_Bet1p_Bos1p_complex)
   H2O + GTP + PAS_chr2-1_0850_DSB → Phosphate + H+ + GDP + PAS_chr2-1_0850_DSB_COP_coated  (endoplasmic reticulum)

4048. PAS_chr2-1_0850_DSB_s_COPII_normal_ERGL1A_sec_Sec12p_Sar1p_Shl23p_Lst1p_Erv29p_Bet1p_Bos1p_complex Pre budding complex forming for soluble proteins (PAS_chr2-1_0850_COPII_normal_ERGL1A_sec_Sec12p_Sar1p_Shl23p_Lst1p_Erv29p_Bet1p_Bos1p_complex)
   H2O + GTP + PAS_chr2-1_0850_DSB → Phosphate + H+ + GDP + PAS_chr2-1_0850_DSB_COP_coated  (endoplasmic reticulum)

4049. PAS_chr2-2_0048_DSB_PDI_II_PDI1_ERV2_Ero1p_complex Formation of folding complex with Kar2ATP and disulfide bond formation (PAS_chr2-2_0048_DSB_PDI_II_sec_PDI1_ERV2_Ero1p_complex)
   PDI-ox + PAS_chr2-2_0048_Kar2ATPcplx → PDI + PAS_chr2-2_0048_DSB  (endoplasmic reticulum)

4050. PAS_chr2-2_0048_DSB_OG_EROG_Pmt2p_Pmt5p_Pmt1p_Pmt6p_Pmt4p_complex ER O-glycosylation (PAS_chr2-2_0048_OG_EROG_sec_Pmt2p_Pmt5p_Pmt1p_Pmt6p_Pmt4p_complex)
   Dolichyl phosphate D-mannose + PAS_chr2-2_0048_DSB → Dolichyl phosphate + PAS_chr2-2_0048_DSB_OG_M1  (endoplasmic reticulum)

4051. PAS chr2-2 0048 DSB OG M1 ERAD misfold sec Kar2p complex (PAS_chr2-2_0048_misfold_ERAD_sec_Kar2p_complex)
   12 ATP + 12 H2O + PAS_chr2-2_0048_DSB_OG_M1 → 12 ADP + 12 Phosphate + 12 H+ + PAS_chr2-2_0048_DSB_OG_M1_misf  (endoplasmic reticulum)

4052. PAS chr2-2 0048 DSB OG M1 ERAD2A sec Pdi1p complex (PAS_chr2-2_0048_ERAD2A_sec_Pdi1p_complex)
   2 Reduced glutathione + PAS_chr2-2_0048_DSB_OG_M1_misf → 2 H+ + Oxidized glutathione + PAS_chr2-2_0048_DSB_OG_M1_misf_G1  (endoplasmic reticulum)

4053. PAS_chr2-2_0048_DSB_OG_M1_ER no real function3 (PAS_chr2-2_0048_ERAD3B)
   PAS_chr2-2_0048_DSB_OG_M1_misf_G1 → PAS_chr2-2_0048_DSB_OG_M1_misf_G2  (endoplasmic reticulum)

4054. PAS_chr2-2_0048_DSB_OG_M1_ER no real function4 (PAS_chr2-2_0048_ERAD4B)
   PAS_chr2-2_0048_DSB_OG_M1_misf_G2 → PAS_chr2-2_0048_DSB_OG_M1_misf_G3  (endoplasmic reticulum)

4055. PAS chr2-2 0048 DSB OG M1 GPImisfoldII (PAS_chr2-2_0048_ERAD5B)
   PAS_chr2-2_0048_DSB_OG_M1_misf_G3 → PAS_chr2-2_0048_DSB_OG_M1_misf_G4  (endoplasmic reticulum)

4056. PAS_chr2-2_0048_DSB_OG_M1_Survaliancecplx formation of misfoled protein_Yos9p_Hrd3p_Hrd1p_Usa1p_Der1p (PAS_chr2-2_0048_ERADL_sec_Ubc6p_Ubc7p_Yos9p_Hrd1p_Hrd3p_Der1p_Usa1p_complex)
   PAS_chr2-2_0048_DSB_OG_M1_misf_G4 → PAS_chr2-2_0048_DSB_OG_M1_misf_G5  (endoplasmic reticulum)

4057. PAS chr2-2 0048 DSB OG M1 cycle accumulation sec pdi1p ero1p complex (PAS_chr2-2_0048_cycle_accumulation_sec_pdi1p_ero1p_complex)
   10 Oxygen + 20 Reduced glutathione + PAS_chr2-2_0048_DSB_OG_M1_misf → 10 H2O2 + 10 Oxidized glutathione + PAS_chr2-2_0048_DSB_OG_M1_misf2  (endoplasmic reticulum)

4058. PAS chr2-2 0048 DSB OG M1 cycle accumulation sec acc kar2p complex (PAS_chr2-2_0048_cycle_accumulation_sec_acc_Kar2p_complex)
   120 ATP + 120 H2O + PAS_chr2-2_0048_DSB_OG_M1_misf2 → 120 ADP + 120 Phosphate + 120 H+ + PAS_chr2-2_0048_DSB_OG_M1_misfolding_acc  (endoplasmic reticulum)

4059. PAS_chr2-2_0048_DSB_OG_M1_s_COPII_normal_ERGL1A_sec_Sec12p_Sar1p_Sec23p_Sec24p_Erv29p_Bet1p_Bos1p_complex Pre budding complex forming for soluble proteins (PAS_chr2-2_0048_COPII_normal_ERGL1A_sec_Sec12p_Sar1p_Sec23p_Sec24p_Erv29p_Bet1p_Bos1p_complex)
   H2O + GTP + PAS_chr2-2_0048_DSB_OG_M1 → Phosphate + H+ + GDP + PAS_chr2-2_0048_DSB_OG_M1_COP_coated  (endoplasmic reticulum)

4060. PAS_chr2-2_0048_DSB_OG_M1_s_COPII_normal_ERGL1A_sec_Sec12p_Sar1p_Shl23p_Lst1p_Erv29p_Bet1p_Bos1p_complex Pre budding complex forming for soluble proteins (PAS_chr2-2_0048_COPII_normal_ERGL1A_sec_Sec12p_Sar1p_Shl23p_Lst1p_Erv29p_Bet1p_Bos1p_complex)
   H2O + GTP + PAS_chr2-2_0048_DSB_OG_M1 → Phosphate + H+ + GDP + PAS_chr2-2_0048_DSB_OG_M1_COP_coated  (endoplasmic reticulum)

4061. PAS_chr3_0428_DSB_PDI_II_PDI1_ERV2_Ero1p_complex Formation of folding complex with Kar2ATP and disulfide bond formation (PAS_chr3_0428_DSB_PDI_II_sec_PDI1_ERV2_Ero1p_complex)
   2 PDI-ox + PAS_chr3_0428_Kar2ATPcplx → 2 PDI + PAS_chr3_0428_DSB  (endoplasmic reticulum)

4062. PAS chr3 0428 DSB ERAD misfold sec Kar2p complex (PAS_chr3_0428_misfold_ERAD_sec_Kar2p_complex)
   2 ATP + 2 H2O + PAS_chr3_0428_DSB → 2 ADP + 2 Phosphate + 2 H+ + PAS_chr3_0428_DSB_misf  (endoplasmic reticulum)

4063. PAS chr3 0428 DSB ERAD2A sec Pdi1p complex (PAS_chr3_0428_ERAD2A_sec_Pdi1p_complex)
   4 Reduced glutathione + PAS_chr3_0428_DSB_misf → 4 H+ + 2 Oxidized glutathione + PAS_chr3_0428_DSB_misf_G1  (endoplasmic reticulum)

4064. PAS_chr3_0428_DSB_ER no real function3 (PAS_chr3_0428_ERAD3B)
   PAS_chr3_0428_DSB_misf_G1 → PAS_chr3_0428_DSB_misf_G2  (endoplasmic reticulum)

4065. PAS_chr3_0428_DSB_ER no real function4 (PAS_chr3_0428_ERAD4B)
   PAS_chr3_0428_DSB_misf_G2 → PAS_chr3_0428_DSB_misf_G3  (endoplasmic reticulum)

4066. PAS chr3 0428 DSB GPImisfoldII (PAS_chr3_0428_ERAD5B)
   PAS_chr3_0428_DSB_misf_G3 → PAS_chr3_0428_DSB_misf_G4  (endoplasmic reticulum)

4067. PAS_chr3_0428_DSB_Survaliancecplx formation of misfoled protein_Yos9p_Hrd3p_Hrd1p_Usa1p_Der1p (PAS_chr3_0428_ERADL_sec_Ubc6p_Ubc7p_Yos9p_Hrd1p_Hrd3p_Der1p_Usa1p_complex)
   PAS_chr3_0428_DSB_misf_G4 → PAS_chr3_0428_DSB_misf_G5  (endoplasmic reticulum)

4068. PAS chr3 0428 DSB cycle accumulation sec pdi1p ero1p complex (PAS_chr3_0428_cycle_accumulation_sec_pdi1p_ero1p_complex)
   20 Oxygen + 40 Reduced glutathione + PAS_chr3_0428_DSB_misf → 20 H2O2 + 20 Oxidized glutathione + PAS_chr3_0428_DSB_misf2  (endoplasmic reticulum)

4069. PAS chr3 0428 DSB cycle accumulation sec acc kar2p complex (PAS_chr3_0428_cycle_accumulation_sec_acc_Kar2p_complex)
   20 ATP + 20 H2O + PAS_chr3_0428_DSB_misf2 → 20 ADP + 20 Phosphate + 20 H+ + PAS_chr3_0428_DSB_misfolding_acc  (endoplasmic reticulum)

4070. PAS_chr3_0428_DSB_s_COPII_normal_ERGL1A_sec_Sec12p_Sar1p_Sec23p_Sec24p_Erv29p_Bet1p_Bos1p_complex Pre budding complex forming for soluble proteins (PAS_chr3_0428_COPII_normal_ERGL1A_sec_Sec12p_Sar1p_Sec23p_Sec24p_Erv29p_Bet1p_Bos1p_complex)
   H2O + GTP + PAS_chr3_0428_DSB → Phosphate + H+ + GDP + PAS_chr3_0428_DSB_COP_coated  (endoplasmic reticulum)

4071. PAS_chr3_0428_DSB_s_COPII_normal_ERGL1A_sec_Sec12p_Sar1p_Shl23p_Lst1p_Erv29p_Bet1p_Bos1p_complex Pre budding complex forming for soluble proteins (PAS_chr3_0428_COPII_normal_ERGL1A_sec_Sec12p_Sar1p_Shl23p_Lst1p_Erv29p_Bet1p_Bos1p_complex)
   H2O + GTP + PAS_chr3_0428_DSB → Phosphate + H+ + GDP + PAS_chr3_0428_DSB_COP_coated  (endoplasmic reticulum)

4072. PAS_chr3_0745_DSB_PDI_II_PDI1_ERV2_Ero1p_complex Formation of folding complex with Kar2ATP and disulfide bond formation (PAS_chr3_0745_DSB_PDI_II_sec_PDI1_ERV2_Ero1p_complex)
   2 PDI-ox + PAS_chr3_0745_Kar2ATPcplx → 2 PDI + PAS_chr3_0745_DSB  (endoplasmic reticulum)

4073. PAS chr3 0745 DSB ERAD misfold sec Kar2p complex (PAS_chr3_0745_misfold_ERAD_sec_Kar2p_complex)
   2 ATP + 2 H2O + PAS_chr3_0745_DSB → 2 ADP + 2 Phosphate + 2 H+ + PAS_chr3_0745_DSB_misf  (endoplasmic reticulum)

4074. PAS chr3 0745 DSB ERAD2A sec Pdi1p complex (PAS_chr3_0745_ERAD2A_sec_Pdi1p_complex)
   4 Reduced glutathione + PAS_chr3_0745_DSB_misf → 4 H+ + 2 Oxidized glutathione + PAS_chr3_0745_DSB_misf_G1  (endoplasmic reticulum)

4075. PAS_chr3_0745_DSB_ER no real function3 (PAS_chr3_0745_ERAD3B)
   PAS_chr3_0745_DSB_misf_G1 → PAS_chr3_0745_DSB_misf_G2  (endoplasmic reticulum)

4076. PAS_chr3_0745_DSB_ER no real function4 (PAS_chr3_0745_ERAD4B)
   PAS_chr3_0745_DSB_misf_G2 → PAS_chr3_0745_DSB_misf_G3  (endoplasmic reticulum)

4077. PAS chr3 0745 DSB GPImisfoldII (PAS_chr3_0745_ERAD5B)
   PAS_chr3_0745_DSB_misf_G3 → PAS_chr3_0745_DSB_misf_G4  (endoplasmic reticulum)

4078. PAS_chr3_0745_DSB_Survaliancecplx formation of misfoled protein_Yos9p_Hrd3p_Hrd1p_Usa1p_Der1p (PAS_chr3_0745_ERADL_sec_Ubc6p_Ubc7p_Yos9p_Hrd1p_Hrd3p_Der1p_Usa1p_complex)
   PAS_chr3_0745_DSB_misf_G4 → PAS_chr3_0745_DSB_misf_G5  (endoplasmic reticulum)

4079. PAS chr3 0745 DSB cycle accumulation sec pdi1p ero1p complex (PAS_chr3_0745_cycle_accumulation_sec_pdi1p_ero1p_complex)
   20 Oxygen + 40 Reduced glutathione + PAS_chr3_0745_DSB_misf → 20 H2O2 + 20 Oxidized glutathione + PAS_chr3_0745_DSB_misf2  (endoplasmic reticulum)

4080. PAS chr3 0745 DSB cycle accumulation sec acc kar2p complex (PAS_chr3_0745_cycle_accumulation_sec_acc_Kar2p_complex)
   20 ATP + 20 H2O + PAS_chr3_0745_DSB_misf2 → 20 ADP + 20 Phosphate + 20 H+ + PAS_chr3_0745_DSB_misfolding_acc  (endoplasmic reticulum)

4081. PAS_chr3_0745_DSB_s_COPII_normal_ERGL1A_sec_Sec12p_Sar1p_Sec23p_Sec24p_Erv29p_Bet1p_Bos1p_complex Pre budding complex forming for soluble proteins (PAS_chr3_0745_COPII_normal_ERGL1A_sec_Sec12p_Sar1p_Sec23p_Sec24p_Erv29p_Bet1p_Bos1p_complex)
   H2O + GTP + PAS_chr3_0745_DSB → Phosphate + H+ + GDP + PAS_chr3_0745_DSB_COP_coated  (endoplasmic reticulum)

4082. PAS_chr3_0745_DSB_s_COPII_normal_ERGL1A_sec_Sec12p_Sar1p_Shl23p_Lst1p_Erv29p_Bet1p_Bos1p_complex Pre budding complex forming for soluble proteins (PAS_chr3_0745_COPII_normal_ERGL1A_sec_Sec12p_Sar1p_Shl23p_Lst1p_Erv29p_Bet1p_Bos1p_complex)
   H2O + GTP + PAS_chr3_0745_DSB → Phosphate + H+ + GDP + PAS_chr3_0745_DSB_COP_coated  (endoplasmic reticulum)

4083. PAS_chr3_1011_DSB_PDI_II_PDI1_ERV2_Ero1p_complex Formation of folding complex with Kar2ATP and disulfide bond formation (PAS_chr3_1011_DSB_PDI_II_sec_PDI1_ERV2_Ero1p_complex)
   PDI-ox + PAS_chr3_1011_Kar2ATPcplx → PDI + PAS_chr3_1011_DSB  (endoplasmic reticulum)

4084. PAS chr3 1011 DSB ERAD misfold sec Kar2p complex (PAS_chr3_1011_misfold_ERAD_sec_Kar2p_complex)
   12 ATP + 12 H2O + PAS_chr3_1011_DSB → 12 ADP + 12 Phosphate + 12 H+ + PAS_chr3_1011_DSB_misf  (endoplasmic reticulum)

4085. PAS chr3 1011 DSB ERAD2A sec Pdi1p complex (PAS_chr3_1011_ERAD2A_sec_Pdi1p_complex)
   2 Reduced glutathione + PAS_chr3_1011_DSB_misf → 2 H+ + Oxidized glutathione + PAS_chr3_1011_DSB_misf_G1  (endoplasmic reticulum)

4086. PAS_chr3_1011_DSB_ER no real function3 (PAS_chr3_1011_ERAD3B)
   PAS_chr3_1011_DSB_misf_G1 → PAS_chr3_1011_DSB_misf_G2  (endoplasmic reticulum)

4087. PAS_chr3_1011_DSB_ER no real function4 (PAS_chr3_1011_ERAD4B)
   PAS_chr3_1011_DSB_misf_G2 → PAS_chr3_1011_DSB_misf_G3  (endoplasmic reticulum)

4088. PAS chr3 1011 DSB GPImisfoldII (PAS_chr3_1011_ERAD5B)
   PAS_chr3_1011_DSB_misf_G3 → PAS_chr3_1011_DSB_misf_G4  (endoplasmic reticulum)

4089. PAS_chr3_1011_DSB_Survaliancecplx formation of misfoled protein_Yos9p_Hrd3p_Hrd1p_Usa1p_Der1p (PAS_chr3_1011_ERADL_sec_Ubc6p_Ubc7p_Yos9p_Hrd1p_Hrd3p_Der1p_Usa1p_complex)
   PAS_chr3_1011_DSB_misf_G4 → PAS_chr3_1011_DSB_misf_G5  (endoplasmic reticulum)

4090. PAS chr3 1011 DSB cycle accumulation sec pdi1p ero1p complex (PAS_chr3_1011_cycle_accumulation_sec_pdi1p_ero1p_complex)
   10 Oxygen + 20 Reduced glutathione + PAS_chr3_1011_DSB_misf → 10 H2O2 + 10 Oxidized glutathione + PAS_chr3_1011_DSB_misf2  (endoplasmic reticulum)

4091. PAS chr3 1011 DSB cycle accumulation sec acc kar2p complex (PAS_chr3_1011_cycle_accumulation_sec_acc_Kar2p_complex)
   120 ATP + 120 H2O + PAS_chr3_1011_DSB_misf2 → 120 ADP + 120 Phosphate + 120 H+ + PAS_chr3_1011_DSB_misfolding_acc  (endoplasmic reticulum)

4092. PAS_chr3_1011_DSB_s_COPII_normal_ERGL1A_sec_Sec12p_Sar1p_Sec23p_Sec24p_Erv29p_Bet1p_Bos1p_complex Pre budding complex forming for soluble proteins (PAS_chr3_1011_COPII_normal_ERGL1A_sec_Sec12p_Sar1p_Sec23p_Sec24p_Erv29p_Bet1p_Bos1p_complex)
   H2O + GTP + PAS_chr3_1011_DSB → Phosphate + H+ + GDP + PAS_chr3_1011_DSB_COP_coated  (endoplasmic reticulum)

4093. PAS_chr3_1011_DSB_s_COPII_normal_ERGL1A_sec_Sec12p_Sar1p_Shl23p_Lst1p_Erv29p_Bet1p_Bos1p_complex Pre budding complex forming for soluble proteins (PAS_chr3_1011_COPII_normal_ERGL1A_sec_Sec12p_Sar1p_Shl23p_Lst1p_Erv29p_Bet1p_Bos1p_complex)
   H2O + GTP + PAS_chr3_1011_DSB → Phosphate + H+ + GDP + PAS_chr3_1011_DSB_COP_coated  (endoplasmic reticulum)

4094. PAS_chr4_0284_DSB_PDI_II_PDI1_ERV2_Ero1p_complex Formation of folding complex with Kar2ATP and disulfide bond formation (PAS_chr4_0284_DSB_PDI_II_sec_PDI1_ERV2_Ero1p_complex)
   PDI-ox + PAS_chr4_0284_Kar2ATPcplx → PDI + PAS_chr4_0284_DSB  (endoplasmic reticulum)

4095. PAS chr4 0284 DSB ERAD misfold sec Kar2p complex (PAS_chr4_0284_misfold_ERAD_sec_Kar2p_complex)
   3 ATP + 3 H2O + PAS_chr4_0284_DSB → 3 ADP + 3 Phosphate + 3 H+ + PAS_chr4_0284_DSB_misf  (endoplasmic reticulum)

4096. PAS chr4 0284 DSB ERAD2A sec Pdi1p complex (PAS_chr4_0284_ERAD2A_sec_Pdi1p_complex)
   2 Reduced glutathione + PAS_chr4_0284_DSB_misf → 2 H+ + Oxidized glutathione + PAS_chr4_0284_DSB_misf_G1  (endoplasmic reticulum)

4097. PAS_chr4_0284_DSB_ER no real function3 (PAS_chr4_0284_ERAD3B)
   PAS_chr4_0284_DSB_misf_G1 → PAS_chr4_0284_DSB_misf_G2  (endoplasmic reticulum)

4098. PAS_chr4_0284_DSB_ER no real function4 (PAS_chr4_0284_ERAD4B)
   PAS_chr4_0284_DSB_misf_G2 → PAS_chr4_0284_DSB_misf_G3  (endoplasmic reticulum)

4099. PAS chr4 0284 DSB GPImisfoldII (PAS_chr4_0284_ERAD5B)
   PAS_chr4_0284_DSB_misf_G3 → PAS_chr4_0284_DSB_misf_G4  (endoplasmic reticulum)

4100. PAS_chr4_0284_DSB_Survaliancecplx formation of misfoled protein_Yos9p_Hrd3p_Hrd1p_Usa1p_Der1p (PAS_chr4_0284_ERADL_sec_Ubc6p_Ubc7p_Yos9p_Hrd1p_Hrd3p_Der1p_Usa1p_complex)
   PAS_chr4_0284_DSB_misf_G4 → PAS_chr4_0284_DSB_misf_G5  (endoplasmic reticulum)

4101. PAS chr4 0284 DSB cycle accumulation sec pdi1p ero1p complex (PAS_chr4_0284_cycle_accumulation_sec_pdi1p_ero1p_complex)
   10 Oxygen + 20 Reduced glutathione + PAS_chr4_0284_DSB_misf → 10 H2O2 + 10 Oxidized glutathione + PAS_chr4_0284_DSB_misf2  (endoplasmic reticulum)

4102. PAS chr4 0284 DSB cycle accumulation sec acc kar2p complex (PAS_chr4_0284_cycle_accumulation_sec_acc_Kar2p_complex)
   30 ATP + 30 H2O + PAS_chr4_0284_DSB_misf2 → 30 ADP + 30 Phosphate + 30 H+ + PAS_chr4_0284_DSB_misfolding_acc  (endoplasmic reticulum)

4103. PAS_chr4_0284_DSB_s_COPII_normal_ERGL1A_sec_Sec12p_Sar1p_Sec23p_Sec24p_Erv29p_Bet1p_Bos1p_complex Pre budding complex forming for soluble proteins (PAS_chr4_0284_COPII_normal_ERGL1A_sec_Sec12p_Sar1p_Sec23p_Sec24p_Erv29p_Bet1p_Bos1p_complex)
   H2O + GTP + PAS_chr4_0284_DSB → Phosphate + H+ + GDP + PAS_chr4_0284_DSB_COP_coated  (endoplasmic reticulum)

4104. PAS_chr4_0284_DSB_s_COPII_normal_ERGL1A_sec_Sec12p_Sar1p_Shl23p_Lst1p_Erv29p_Bet1p_Bos1p_complex Pre budding complex forming for soluble proteins (PAS_chr4_0284_COPII_normal_ERGL1A_sec_Sec12p_Sar1p_Shl23p_Lst1p_Erv29p_Bet1p_Bos1p_complex)
   H2O + GTP + PAS_chr4_0284_DSB → Phosphate + H+ + GDP + PAS_chr4_0284_DSB_COP_coated  (endoplasmic reticulum)

4105. PAS_chr4_0355_DSB_PDI_II_PDI1_ERV2_Ero1p_complex Formation of folding complex with Kar2ATP and disulfide bond formation (PAS_chr4_0355_DSB_PDI_II_sec_PDI1_ERV2_Ero1p_complex)
   4 PDI-ox + PAS_chr4_0355_Kar2ATPcplx → 4 PDI + PAS_chr4_0355_DSB  (endoplasmic reticulum)

4106. PAS chr4 0355 DSB ERAD misfold sec Kar2p complex (PAS_chr4_0355_misfold_ERAD_sec_Kar2p_complex)
   5 ATP + 5 H2O + PAS_chr4_0355_DSB → 5 ADP + 5 Phosphate + 5 H+ + PAS_chr4_0355_DSB_misf  (endoplasmic reticulum)

4107. PAS chr4 0355 DSB ERAD2A sec Pdi1p complex (PAS_chr4_0355_ERAD2A_sec_Pdi1p_complex)
   8 Reduced glutathione + PAS_chr4_0355_DSB_misf → 8 H+ + 4 Oxidized glutathione + PAS_chr4_0355_DSB_misf_G1  (endoplasmic reticulum)

4108. PAS_chr4_0355_DSB_ER no real function3 (PAS_chr4_0355_ERAD3B)
   PAS_chr4_0355_DSB_misf_G1 → PAS_chr4_0355_DSB_misf_G2  (endoplasmic reticulum)

4109. PAS_chr4_0355_DSB_ER no real function4 (PAS_chr4_0355_ERAD4B)
   PAS_chr4_0355_DSB_misf_G2 → PAS_chr4_0355_DSB_misf_G3  (endoplasmic reticulum)

4110. PAS chr4 0355 DSB GPImisfoldII (PAS_chr4_0355_ERAD5B)
   PAS_chr4_0355_DSB_misf_G3 → PAS_chr4_0355_DSB_misf_G4  (endoplasmic reticulum)

4111. PAS_chr4_0355_DSB_Survaliancecplx formation of misfoled protein_Yos9p_Hrd3p_Hrd1p_Usa1p_Der1p (PAS_chr4_0355_ERADL_sec_Ubc6p_Ubc7p_Yos9p_Hrd1p_Hrd3p_Der1p_Usa1p_complex)
   PAS_chr4_0355_DSB_misf_G4 → PAS_chr4_0355_DSB_misf_G5  (endoplasmic reticulum)

4112. PAS chr4 0355 DSB cycle accumulation sec pdi1p ero1p complex (PAS_chr4_0355_cycle_accumulation_sec_pdi1p_ero1p_complex)
   40 Oxygen + 80 Reduced glutathione + PAS_chr4_0355_DSB_misf → 40 H2O2 + 40 Oxidized glutathione + PAS_chr4_0355_DSB_misf2  (endoplasmic reticulum)

4113. PAS chr4 0355 DSB cycle accumulation sec acc kar2p complex (PAS_chr4_0355_cycle_accumulation_sec_acc_Kar2p_complex)
   50 ATP + 50 H2O + PAS_chr4_0355_DSB_misf2 → 50 ADP + 50 Phosphate + 50 H+ + PAS_chr4_0355_DSB_misfolding_acc  (endoplasmic reticulum)

4114. PAS_chr4_0355_DSB_s_COPII_normal_ERGL1A_sec_Sec12p_Sar1p_Sec23p_Sec24p_Erv29p_Bet1p_Bos1p_complex Pre budding complex forming for soluble proteins (PAS_chr4_0355_COPII_normal_ERGL1A_sec_Sec12p_Sar1p_Sec23p_Sec24p_Erv29p_Bet1p_Bos1p_complex)
   H2O + GTP + PAS_chr4_0355_DSB → Phosphate + H+ + GDP + PAS_chr4_0355_DSB_COP_coated  (endoplasmic reticulum)

4115. PAS_chr4_0355_DSB_s_COPII_normal_ERGL1A_sec_Sec12p_Sar1p_Shl23p_Lst1p_Erv29p_Bet1p_Bos1p_complex Pre budding complex forming for soluble proteins (PAS_chr4_0355_COPII_normal_ERGL1A_sec_Sec12p_Sar1p_Shl23p_Lst1p_Erv29p_Bet1p_Bos1p_complex)
   H2O + GTP + PAS_chr4_0355_DSB → Phosphate + H+ + GDP + PAS_chr4_0355_DSB_COP_coated  (endoplasmic reticulum)

4116. PAS_chr4_0422_DSB_PDI_II_PDI1_ERV2_Ero1p_complex Formation of folding complex with Kar2ATP and disulfide bond formation (PAS_chr4_0422_DSB_PDI_II_sec_PDI1_ERV2_Ero1p_complex)
   2 PDI-ox + PAS_chr4_0422_Kar2ATPcplx → 2 PDI + PAS_chr4_0422_DSB  (endoplasmic reticulum)

4117. PAS_chr4_0422_DSB_ERNG_NG_OSTC_complex ER N-glycosylation (PAS_chr4_0422_ERNG_NG_sec_OSTC_complex)
   (Glc)3(GlcNAc)2(Man)9(PP-Dol)1 + PAS_chr4_0422_DSB → Dolichyl phosphate + PAS_chr4_0422_DSB_G3M9  (endoplasmic reticulum)

4118. PAS_chr4_0422_DSB_ERNG_FLI_NG_Cwh41p_complex ER Glycan trimming I (PAS_chr4_0422_ERNG_FLI_NG_sec_Cwh41p_complex)
   H2O + PAS_chr4_0422_DSB_G3M9 → D-Glucose + PAS_chr4_0422_DSB_G2M9  (endoplasmic reticulum)

4119. PAS_chr4_0422_DSB_ERNG_FLII_NG_Rot2p_complex ER Glycan trimming II (PAS_chr4_0422_ERNG_FLII_NG_sec_Rot2p_complex)
   H2O + PAS_chr4_0422_DSB_G2M9 → D-Glucose + PAS_chr4_0422_DSB_G1M9  (endoplasmic reticulum)

4120. PAS_chr4_0422_DSB_ERNG_FLIII_NG_Rot2p_complex ER Glycan trimming III (PAS_chr4_0422_ERNG_FLIII_NG_sec_Rot2p_complex)
   H2O + PAS_chr4_0422_DSB_G1M9 → D-Glucose + PAS_chr4_0422_DSB_M9  (endoplasmic reticulum)

4121. PAS_chr4_0422_DSB_ERNG_FLIV_NG_Mns1p_complex ER demanosylation I (PAS_chr4_0422_ERNG_FLIV_NG_sec_Mns1p_complex)
   H2O + PAS_chr4_0422_DSB_M9 → D-Mannose + PAS_chr4_0422_DSB_M8  (endoplasmic reticulum)

4122. PAS_chr4_0422_DSB_M8_s_COPII_normal_ERGL1A_sec_Sec12p_Sar1p_Sec23p_Sec24p_Erv29p_Bet1p_Bos1p_complex Pre budding complex forming for soluble proteins (PAS_chr4_0422_COPII_normal_ERGL1A_sec_Sec12p_Sar1p_Sec23p_Sec24p_Erv29p_Bet1p_Bos1p_complex)
   H2O + GTP + PAS_chr4_0422_DSB_M8 → Phosphate + H+ + GDP + PAS_chr4_0422_DSB_M8_COP_coated  (endoplasmic reticulum)

4123. PAS_chr4_0422_DSB_M8_s_COPII_normal_ERGL1A_sec_Sec12p_Sar1p_Shl23p_Lst1p_Erv29p_Bet1p_Bos1p_complex Pre budding complex forming for soluble proteins (PAS_chr4_0422_COPII_normal_ERGL1A_sec_Sec12p_Sar1p_Shl23p_Lst1p_Erv29p_Bet1p_Bos1p_complex)
   H2O + GTP + PAS_chr4_0422_DSB_M8 → Phosphate + H+ + GDP + PAS_chr4_0422_DSB_M8_COP_coated  (endoplasmic reticulum)

4124. PAS chr4 0422 DSB M9 ERAD misfold sec Kar2p complex (PAS_chr4_0422_misfold_ERAD_sec_Kar2p_complex)
   2 ATP + 2 H2O + PAS_chr4_0422_DSB_M9 → 2 ADP + 2 Phosphate + 2 H+ + PAS_chr4_0422_DSB_M9_misf  (endoplasmic reticulum)

4125. PAS chr4 0422 DSB M9 ERAD2A sec Pdi1p complex (PAS_chr4_0422_ERAD2A_sec_Pdi1p_complex)
   4 Reduced glutathione + PAS_chr4_0422_DSB_M9_misf → 4 H+ + 2 Oxidized glutathione + PAS_chr4_0422_DSB_M9_misf_G1  (endoplasmic reticulum)

4126. PAS_chr4_0422_DSB_M9_ER demanosylation_s_ERAD3A_sec_Mns1p_complex (PAS_chr4_0422_ERAD3A_sec_Mns1p_complex)
   H2O + PAS_chr4_0422_DSB_M9_misf_G1 → D-Mannose + PAS_chr4_0422_DSB_M9_misf_G2  (endoplasmic reticulum)

4127. PAS_chr4_0422_DSB_M9_ERNG_FL_NG_Htm1p_Pdi1P complex ER demanosylation (PAS_chr4_0422_ERAD4A_sec_Mnl1p_Pdi1p_complex)
   H2O + PAS_chr4_0422_DSB_M9_misf_G2 → D-Mannose + PAS_chr4_0422_DSB_M9_misf_G3  (endoplasmic reticulum)

4128. PAS chr4 0422 DSB M9 GPImisfoldII (PAS_chr4_0422_ERAD5B)
   PAS_chr4_0422_DSB_M9_misf_G3 → PAS_chr4_0422_DSB_M9_misf_G4  (endoplasmic reticulum)

4129. PAS_chr4_0422_DSB_M9_Survaliancecplx formation of misfoled protein_Yos9p_Hrd3p_Hrd1p_Usa1p_Der1p (PAS_chr4_0422_ERADL_sec_Ubc6p_Ubc7p_Yos9p_Hrd1p_Hrd3p_Der1p_Usa1p_complex)
   PAS_chr4_0422_DSB_M9_misf_G4 → PAS_chr4_0422_DSB_M9_misf_G5  (endoplasmic reticulum)

4130. PAS chr4 0422 DSB M9 cycle accumulation sec pdi1p ero1p complex (PAS_chr4_0422_cycle_accumulation_sec_pdi1p_ero1p_complex)
   20 Oxygen + 40 Reduced glutathione + PAS_chr4_0422_DSB_M9_misf → 20 H2O2 + 20 Oxidized glutathione + PAS_chr4_0422_DSB_M9_misf2  (endoplasmic reticulum)

4131. PAS chr4 0422 DSB M9 cycle accumulation sec acc kar2p complex (PAS_chr4_0422_cycle_accumulation_sec_acc_Kar2p_complex)
   20 ATP + 20 H2O + PAS_chr4_0422_DSB_M9_misf2 → 20 ADP + 20 Phosphate + 20 H+ + PAS_chr4_0422_DSB_M9_misfolding_acc  (endoplasmic reticulum)

4132. PAS_chr1-1_0011_DSB_PDI_II_PDI1_ERV2_Ero1p_complex Formation of folding complex with Kar2ATP and disulfide bond formation (PAS_chr1-1_0011_DSB_PDI_II_sec_PDI1_ERV2_Ero1p_complex)
   2 PDI-ox + PAS_chr1-1_0011_Kar2ATPcplx → 2 PDI + PAS_chr1-1_0011_DSB  (endoplasmic reticulum)

4133. PAS chr1-1 0011 DSB ERAD misfold sec Kar2p complex (PAS_chr1-1_0011_misfold_ERAD_sec_Kar2p_complex)
   13 ATP + 13 H2O + PAS_chr1-1_0011_DSB → 13 ADP + 13 Phosphate + 13 H+ + PAS_chr1-1_0011_DSB_misf  (endoplasmic reticulum)

4134. PAS chr1-1 0011 DSB ERAD2A sec Pdi1p complex (PAS_chr1-1_0011_ERAD2A_sec_Pdi1p_complex)
   4 Reduced glutathione + PAS_chr1-1_0011_DSB_misf → 4 H+ + 2 Oxidized glutathione + PAS_chr1-1_0011_DSB_misf_G1  (endoplasmic reticulum)

4135. PAS_chr1-1_0011_DSB_ER no real function3 (PAS_chr1-1_0011_ERAD3B)
   PAS_chr1-1_0011_DSB_misf_G1 → PAS_chr1-1_0011_DSB_misf_G2  (endoplasmic reticulum)

4136. PAS_chr1-1_0011_DSB_ER no real function4 (PAS_chr1-1_0011_ERAD4B)
   PAS_chr1-1_0011_DSB_misf_G2 → PAS_chr1-1_0011_DSB_misf_G3  (endoplasmic reticulum)

4137. PAS chr1-1 0011 DSB GPImisfoldII (PAS_chr1-1_0011_ERAD5B)
   PAS_chr1-1_0011_DSB_misf_G3 → PAS_chr1-1_0011_DSB_misf_G4  (endoplasmic reticulum)

4138. PAS_chr1-1_0011_DSB_Survaliancecplx formation of misfoled protein_Yos9p_Hrd3p_Hrd1p_Usa1p_Der1p (PAS_chr1-1_0011_ERADL_sec_Ubc6p_Ubc7p_Yos9p_Hrd1p_Hrd3p_Der1p_Usa1p_complex)
   PAS_chr1-1_0011_DSB_misf_G4 → PAS_chr1-1_0011_DSB_misf_G5  (endoplasmic reticulum)

4139. PAS chr1-1 0011 DSB cycle accumulation sec pdi1p ero1p complex (PAS_chr1-1_0011_cycle_accumulation_sec_pdi1p_ero1p_complex)
   20 Oxygen + 40 Reduced glutathione + PAS_chr1-1_0011_DSB_misf → 20 H2O2 + 20 Oxidized glutathione + PAS_chr1-1_0011_DSB_misf2  (endoplasmic reticulum)

4140. PAS chr1-1 0011 DSB cycle accumulation sec acc kar2p complex (PAS_chr1-1_0011_cycle_accumulation_sec_acc_Kar2p_complex)
   130 ATP + 130 H2O + PAS_chr1-1_0011_DSB_misf2 → 130 ADP + 130 Phosphate + 130 H+ + PAS_chr1-1_0011_DSB_misfolding_acc  (endoplasmic reticulum)

4141. PAS_chr1-1_0011_DSB_s_COPII_normal_ERGL1A_sec_Sec12p_Sar1p_Sec23p_Sec24p_Erv29p_Bet1p_Bos1p_complex Pre budding complex forming for soluble proteins (PAS_chr1-1_0011_COPII_normal_ERGL1A_sec_Sec12p_Sar1p_Sec23p_Sec24p_Erv29p_Bet1p_Bos1p_complex)
   H2O + GTP + PAS_chr1-1_0011_DSB → Phosphate + H+ + GDP + PAS_chr1-1_0011_DSB_COP_coated  (endoplasmic reticulum)

4142. PAS_chr1-1_0011_DSB_s_COPII_normal_ERGL1A_sec_Sec12p_Sar1p_Shl23p_Lst1p_Erv29p_Bet1p_Bos1p_complex Pre budding complex forming for soluble proteins (PAS_chr1-1_0011_COPII_normal_ERGL1A_sec_Sec12p_Sar1p_Shl23p_Lst1p_Erv29p_Bet1p_Bos1p_complex)
   H2O + GTP + PAS_chr1-1_0011_DSB → Phosphate + H+ + GDP + PAS_chr1-1_0011_DSB_COP_coated  (endoplasmic reticulum)

4143. PAS_chr3_0338_DSB_PDI_II_PDI1_ERV2_Ero1p_complex Formation of folding complex with Kar2ATP and disulfide bond formation (PAS_chr3_0338_DSB_PDI_II_sec_PDI1_ERV2_Ero1p_complex)
   2 PDI-ox + PAS_chr3_0338_Kar2ATPcplx → 2 PDI + PAS_chr3_0338_DSB  (endoplasmic reticulum)

4144. PAS_chr3_0338_DSB_ERNG_NG_OSTC_complex ER N-glycosylation (PAS_chr3_0338_ERNG_NG_sec_OSTC_complex)
   (Glc)3(GlcNAc)2(Man)9(PP-Dol)1 + PAS_chr3_0338_DSB → Dolichyl phosphate + PAS_chr3_0338_DSB_G3M9  (endoplasmic reticulum)

4145. PAS_chr3_0338_DSB_ERNG_FLI_NG_Cwh41p_complex ER Glycan trimming I (PAS_chr3_0338_ERNG_FLI_NG_sec_Cwh41p_complex)
   H2O + PAS_chr3_0338_DSB_G3M9 → D-Glucose + PAS_chr3_0338_DSB_G2M9  (endoplasmic reticulum)

4146. PAS_chr3_0338_DSB_ERNG_FLII_NG_Rot2p_complex ER Glycan trimming II (PAS_chr3_0338_ERNG_FLII_NG_sec_Rot2p_complex)
   H2O + PAS_chr3_0338_DSB_G2M9 → D-Glucose + PAS_chr3_0338_DSB_G1M9  (endoplasmic reticulum)

4147. PAS_chr3_0338_DSB_ERNG_FLIII_NG_Rot2p_complex ER Glycan trimming III (PAS_chr3_0338_ERNG_FLIII_NG_sec_Rot2p_complex)
   H2O + PAS_chr3_0338_DSB_G1M9 → D-Glucose + PAS_chr3_0338_DSB_M9  (endoplasmic reticulum)

4148. PAS_chr3_0338_DSB_ERNG_FLIV_NG_Mns1p_complex ER demanosylation I (PAS_chr3_0338_ERNG_FLIV_NG_sec_Mns1p_complex)
   H2O + PAS_chr3_0338_DSB_M9 → D-Mannose + PAS_chr3_0338_DSB_M8  (endoplasmic reticulum)

4149. PAS_chr3_0338_DSB_M8_COPII_TransM_ERGL1B_sec_Sec12p_Sar1p_Sec23p_Sec24p_Bet1p_Bos1p_complex Pre budding complex forming for soluble proteins (PAS_chr3_0338_COPII_TransM_ERGL1B_sec_Sec12p_Sar1p_Sec23p_Sec24p_Bet1p_Bos1p_complex)
   H2O + GTP + PAS_chr3_0338_DSB_M8 → Phosphate + H+ + GDP + PAS_chr3_0338_DSB_M8_COP_coated  (endoplasmic reticulum)

4150. PAS_chr3_0338_DSB_M8_COPII_TransM_ERGL1B_sec_Sec12p_Sar1p_Shl23p_Lst1p_Bet1p_Bos1p_complex Pre budding complex forming for soluble proteins (PAS_chr3_0338_COPII_TransM_ERGL1B_sec_Sec12p_Sar1p_Shl23p_Lst1p_Bet1p_Bos1p_complex)
   H2O + GTP + PAS_chr3_0338_DSB_M8 → Phosphate + H+ + GDP + PAS_chr3_0338_DSB_M8_COP_coated  (endoplasmic reticulum)

4151. PAS chr3 0338 DSB M9 ERAD misfold sec Kar2p complex (PAS_chr3_0338_misfold_ERAD_sec_Kar2p_complex)
   5 ATP + 5 H2O + PAS_chr3_0338_DSB_M9 → 5 ADP + 5 Phosphate + 5 H+ + PAS_chr3_0338_DSB_M9_misf  (endoplasmic reticulum)

4152. PAS chr3 0338 DSB M9 ERAD2A sec Pdi1p complex (PAS_chr3_0338_ERAD2A_sec_Pdi1p_complex)
   4 Reduced glutathione + PAS_chr3_0338_DSB_M9_misf → 4 H+ + 2 Oxidized glutathione + PAS_chr3_0338_DSB_M9_misf_G1  (endoplasmic reticulum)

4153. PAS_chr3_0338_DSB_M9_ER demanosylation_s_ERAD3A_sec_Mns1p_complex (PAS_chr3_0338_ERAD3A_sec_Mns1p_complex)
   H2O + PAS_chr3_0338_DSB_M9_misf_G1 → D-Mannose + PAS_chr3_0338_DSB_M9_misf_G2  (endoplasmic reticulum)

4154. PAS_chr3_0338_DSB_M9_ERNG_FL_NG_Htm1p_Pdi1P complex ER demanosylation (PAS_chr3_0338_ERAD4A_sec_Mnl1p_Pdi1p_complex)
   H2O + PAS_chr3_0338_DSB_M9_misf_G2 → D-Mannose + PAS_chr3_0338_DSB_M9_misf_G3  (endoplasmic reticulum)

4155. PAS chr3 0338 DSB M9 GPImisfoldII (PAS_chr3_0338_ERAD5B)
   PAS_chr3_0338_DSB_M9_misf_G3 → PAS_chr3_0338_DSB_M9_misf_G4  (endoplasmic reticulum)

4156. PAS chr3 0338 DSB M9 sec Ubc6p Ubc7p Hrd1p Hrd3p Der1p complex (PAS_chr3_0338_ERADM_sec_Ubc6p_Ubc7p_Hrd1p_Hrd3p_Der1p_complex)
   PAS_chr3_0338_DSB_M9_misf_G4 → PAS_chr3_0338_DSB_M9_misf_G5  (endoplasmic reticulum)

4157. PAS chr3 0338 DSB M9 ERADM2 sec Ubc6p Ubc7p Doa10p complex (PAS_chr3_0338_ERADM2_sec_Ubc6p_Ubc7p_Doa10p_complex)
   PAS_chr3_0338_DSB_M9_misf_G4 → PAS_chr3_0338_DSB_M9_misf_G5  (endoplasmic reticulum)

4158. PAS chr3 0338 DSB M9 cycle accumulation sec pdi1p ero1p complex (PAS_chr3_0338_cycle_accumulation_sec_pdi1p_ero1p_complex)
   20 Oxygen + 40 Reduced glutathione + PAS_chr3_0338_DSB_M9_misf → 20 H2O2 + 20 Oxidized glutathione + PAS_chr3_0338_DSB_M9_misf2  (endoplasmic reticulum)

4159. PAS chr3 0338 DSB M9 cycle accumulation sec acc kar2p complex (PAS_chr3_0338_cycle_accumulation_sec_acc_Kar2p_complex)
   50 ATP + 50 H2O + PAS_chr3_0338_DSB_M9_misf2 → 50 ADP + 50 Phosphate + 50 H+ + PAS_chr3_0338_DSB_M9_misfolding_acc  (endoplasmic reticulum)

4160. PAS_chr3_0343_DSB_PDI_II_PDI1_ERV2_Ero1p_complex Formation of folding complex with Kar2ATP and disulfide bond formation (PAS_chr3_0343_DSB_PDI_II_sec_PDI1_ERV2_Ero1p_complex)
   PDI-ox + PAS_chr3_0343_Kar2ATPcplx → PDI + PAS_chr3_0343_DSB  (endoplasmic reticulum)

4161. PAS_chr3_0343_DSB_ERNG_NG_OSTC_complex ER N-glycosylation (PAS_chr3_0343_ERNG_NG_sec_OSTC_complex)
   2 (Glc)3(GlcNAc)2(Man)9(PP-Dol)1 + PAS_chr3_0343_DSB → 2 Dolichyl phosphate + PAS_chr3_0343_DSB_G3M9  (endoplasmic reticulum)

4162. PAS_chr3_0343_DSB_ERNG_FLI_NG_Cwh41p_complex ER Glycan trimming I (PAS_chr3_0343_ERNG_FLI_NG_sec_Cwh41p_complex)
   2 H2O + PAS_chr3_0343_DSB_G3M9 → 2 D-Glucose + PAS_chr3_0343_DSB_G2M9  (endoplasmic reticulum)

4163. PAS_chr3_0343_DSB_ERNG_FLII_NG_Rot2p_complex ER Glycan trimming II (PAS_chr3_0343_ERNG_FLII_NG_sec_Rot2p_complex)
   2 H2O + PAS_chr3_0343_DSB_G2M9 → 2 D-Glucose + PAS_chr3_0343_DSB_G1M9  (endoplasmic reticulum)

4164. PAS_chr3_0343_DSB_ERNG_FLIII_NG_Rot2p_complex ER Glycan trimming III (PAS_chr3_0343_ERNG_FLIII_NG_sec_Rot2p_complex)
   2 H2O + PAS_chr3_0343_DSB_G1M9 → 2 D-Glucose + PAS_chr3_0343_DSB_M9  (endoplasmic reticulum)

4165. PAS_chr3_0343_DSB_ERNG_FLIV_NG_Mns1p_complex ER demanosylation I (PAS_chr3_0343_ERNG_FLIV_NG_sec_Mns1p_complex)
   2 H2O + PAS_chr3_0343_DSB_M9 → 2 D-Mannose + PAS_chr3_0343_DSB_M8  (endoplasmic reticulum)

4166. PAS_chr3_0343_DSB_M8_s_COPII_normal_ERGL1A_sec_Sec12p_Sar1p_Sec23p_Sec24p_Erv29p_Bet1p_Bos1p_complex Pre budding complex forming for soluble proteins (PAS_chr3_0343_COPII_normal_ERGL1A_sec_Sec12p_Sar1p_Sec23p_Sec24p_Erv29p_Bet1p_Bos1p_complex)
   H2O + GTP + PAS_chr3_0343_DSB_M8 → Phosphate + H+ + GDP + PAS_chr3_0343_DSB_M8_COP_coated  (endoplasmic reticulum)

4167. PAS_chr3_0343_DSB_M8_s_COPII_normal_ERGL1A_sec_Sec12p_Sar1p_Shl23p_Lst1p_Erv29p_Bet1p_Bos1p_complex Pre budding complex forming for soluble proteins (PAS_chr3_0343_COPII_normal_ERGL1A_sec_Sec12p_Sar1p_Shl23p_Lst1p_Erv29p_Bet1p_Bos1p_complex)
   H2O + GTP + PAS_chr3_0343_DSB_M8 → Phosphate + H+ + GDP + PAS_chr3_0343_DSB_M8_COP_coated  (endoplasmic reticulum)

4168. PAS chr3 0343 DSB M9 ERAD misfold sec Kar2p complex (PAS_chr3_0343_misfold_ERAD_sec_Kar2p_complex)
   9 ATP + 9 H2O + PAS_chr3_0343_DSB_M9 → 9 ADP + 9 Phosphate + 9 H+ + PAS_chr3_0343_DSB_M9_misf  (endoplasmic reticulum)

4169. PAS chr3 0343 DSB M9 ERAD2A sec Pdi1p complex (PAS_chr3_0343_ERAD2A_sec_Pdi1p_complex)
   2 Reduced glutathione + PAS_chr3_0343_DSB_M9_misf → 2 H+ + Oxidized glutathione + PAS_chr3_0343_DSB_M9_misf_G1  (endoplasmic reticulum)

4170. PAS_chr3_0343_DSB_M9_ER demanosylation_s_ERAD3A_sec_Mns1p_complex (PAS_chr3_0343_ERAD3A_sec_Mns1p_complex)
   2 H2O + PAS_chr3_0343_DSB_M9_misf_G1 → 2 D-Mannose + PAS_chr3_0343_DSB_M9_misf_G2  (endoplasmic reticulum)

4171. PAS_chr3_0343_DSB_M9_ERNG_FL_NG_Htm1p_Pdi1P complex ER demanosylation (PAS_chr3_0343_ERAD4A_sec_Mnl1p_Pdi1p_complex)
   2 H2O + PAS_chr3_0343_DSB_M9_misf_G2 → 2 D-Mannose + PAS_chr3_0343_DSB_M9_misf_G3  (endoplasmic reticulum)

4172. PAS chr3 0343 DSB M9 GPImisfoldII (PAS_chr3_0343_ERAD5B)
   PAS_chr3_0343_DSB_M9_misf_G3 → PAS_chr3_0343_DSB_M9_misf_G4  (endoplasmic reticulum)

4173. PAS_chr3_0343_DSB_M9_Survaliancecplx formation of misfoled protein_Yos9p_Hrd3p_Hrd1p_Usa1p_Der1p (PAS_chr3_0343_ERADL_sec_Ubc6p_Ubc7p_Yos9p_Hrd1p_Hrd3p_Der1p_Usa1p_complex)
   PAS_chr3_0343_DSB_M9_misf_G4 → PAS_chr3_0343_DSB_M9_misf_G5  (endoplasmic reticulum)

4174. PAS chr3 0343 DSB M9 cycle accumulation sec pdi1p ero1p complex (PAS_chr3_0343_cycle_accumulation_sec_pdi1p_ero1p_complex)
   10 Oxygen + 20 Reduced glutathione + PAS_chr3_0343_DSB_M9_misf → 10 H2O2 + 10 Oxidized glutathione + PAS_chr3_0343_DSB_M9_misf2  (endoplasmic reticulum)